AGORA2 Escherichia coli KTE203: Geraniol degradation
Organism: Escherichia coli KTE203
4 reactions and 9 genes.

1. geranyl-diphosphate diphosphate-lyase [(3R)-linalool-forming]
   Geranyl diphosphate + H2O <=> (3R)-Linalool + Diphosphate  (cytosol)
   Genes: WP_000424181.1 or A15G_RS11625

2. geranial:NAD+ oxidoreductase
   H2O + NAD+ + trans-Citral <=> Geranic acid + 2 H+ + NADH  (cytosol)
   Genes: WP_000799956.1 or A15G_RS20940 or WP_001289165.1

3. 3-hydroxy-5-methylhex-4-enoyl-CoA:NAD+ oxidoreductase
   3-Hydroxy-5-methylhex-4-enoyl-CoA + NAD+ <=> 5-Methyl-3-oxo-4-hexenoyl-CoA + H+ + NADH  (cytosol)
   Genes: A15G_RS04955 or A15G_RS18890

4. 3-hydroxy-3-(4-methylpent-3-en-1-yl)glutaryl-CoA acetate-lyase
   3-Hydroxy-3-(4-methylpent-3-en-1-yl)glutaryl-CoA <=> 7-Methyl-3-oxo-6-octenoyl-CoA + Acetate  (cytosol)
   Genes: WP_000224721.1 or A15G_RS00730